One subsystem of N2E2_metabolic_model_Dmed_v2_KBase_model (oerbilgin/sandbox), a genome-scale metabolic model of an organism or community that the file does not name: 13 reactions and 9 genes.
The model file names no subsystems; reactions are grouped by the subsystem or pathway that their identifiers have in BiGG, VMH, KEGG or MetaCyc, so a group may be only a fragment of its pathway.

1. dimethyallyl diphosphate:NADP+ oxidoreductase, EC 1.17.1.2
   NADPH + H+ + 1-Hydroxy-2-methyl-2-butenyl 4-diphosphate => H2O + NADP + DMAPP  (cytosol_0)
   Genes: N2E2_annotated_genome.CDS.11284

2. Dimethylallyl-diphosphate:isopentenyl-diphosphate, EC 2.5.1.1
   Isopentenyldiphosphate + DMAPP => PPi + H+ + Geranyldiphosphate  (cytosol_0)
   Genes: N2E2_annotated_genome.CDS.11086

3. Geranyl-diphosphate:isopentenyl-diphosphate geranyltrans-transferase, EC 2.5.1.10
   Isopentenyldiphosphate + Geranyldiphosphate => PPi + H+ + Farnesyldiphosphate  (cytosol_0)
   Genes: ((N2E2_annotated_genome.CDS.11086)) or ((N2E2_annotated_genome.CDS.11086))

4. Undecaprenyl diphosphate synthase, EC 2.5.1.31
   8 Isopentenyldiphosphate + Farnesyldiphosphate <=> 8 PPi + 8 H+ + Bactoprenyl diphosphate  (cytosol_0)
   Genes: N2E2_annotated_genome.CDS.6283

5. 2E 6E farnesyl diphosphate isopentenyl diphosphate farnesyltranstransferase adding 3 isopentenyl units, EC 2.5.1.83
   3 Isopentenyldiphosphate + Farnesyldiphosphate => 3 PPi + 3 H+ + all-trans-Hexaprenyl diphosphate  (cytosol_0)
   Genes: unknown gene

6. 1-Deoxy-D-xylulose-5-phosphate isomeroreductase, EC 1.1.1.267
   NADP + 2-C-methyl-D-erythritol4-phosphate <=> NADPH + H+ + 1-deoxy-D-xylulose5-phosphate  (cytosol_0)
   Genes: N2E2_annotated_genome.CDS.6280

7. 1-hydroxy-2-methyl-2-(E)-butenyl 4-diphosphate reductase (dmpp), EC 1.17.1.2
   NADH + H+ + 1-Hydroxy-2-methyl-2-butenyl 4-diphosphate => H2O + NAD + DMAPP  (cytosol_0)
   Genes: N2E2_annotated_genome.CDS.11284

8. ATP:(R)-mevalonate 5-phosphotransferase, EC 2.7.1.36
   ATP + Mevalonic acid <=> ADP + H+ + 5-phosphomevalonate  (cytosol_0)
   Genes: N2E2_annotated_genome.CDS.8092 or N2E2_annotated_genome.CDS.9347

9. isopentenyl diphosphate NAD oxidoreductase, EC 1.17.1.2
   NADH + H+ + 1-Hydroxy-2-methyl-2-butenyl 4-diphosphate => H2O + NAD + Isopentenyldiphosphate  (cytosol_0)
   Genes: N2E2_annotated_genome.CDS.11284

10. CTP: 2-C-Methyl-D-erythritol 4-phosphate cytidylyltransferase, EC 2.7.7.60
   CTP + 2-C-methyl-D-erythritol4-phosphate <=> PPi + 4--cytidine5-diphospho-2-C-methyl-D-erythritol  (cytosol_0)
   Genes: N2E2_annotated_genome.CDS.6263

11. ATP 4 Cytidine 5 diphospho 2 C methyl D erythritol 2 phosphotransferase, EC 2.7.1.148
   ATP + 4--cytidine5-diphospho-2-C-methyl-D-erythritol <=> ADP + H+ + 2-phospho-4--cytidine5-diphospho-2-C-methyl-D-erythritol  (cytosol_0)
   Genes: N2E2_annotated_genome.CDS.8568

12. 2 Phospho 4 cytidine 5 diphospho 2 C methyl D erythritol CMP lyase cyclizing, EC 4.6.1.12
   2-phospho-4--cytidine5-diphospho-2-C-methyl-D-erythritol <=> CMP + 2-C-methyl-D-erythritol2-4-cyclodiphosphate  (cytosol_0)
   Genes: N2E2_annotated_genome.CDS.6258

13. isopentenyl-diphosphate:NAD(P)+ oxidoreductase, EC 1.17.1.2
   NADPH + H+ + 1-Hydroxy-2-methyl-2-butenyl 4-diphosphate => H2O + NADP + Isopentenyldiphosphate  (cytosol_0)
   Genes: N2E2_annotated_genome.CDS.11284

Genes: N2E2_annotated_genome.CDS.11284, N2E2_annotated_genome.CDS.6280, N2E2_annotated_genome.CDS.6258, N2E2_annotated_genome.CDS.8568, N2E2_annotated_genome.CDS.8092, N2E2_annotated_genome.CDS.9347, N2E2_annotated_genome.CDS.6263, N2E2_annotated_genome.CDS.11086, N2E2_annotated_genome.CDS.6283

Subsystem: Terpenoid backbone biosynthesis